AGORA2 Acinetobacter radioresistens SH164: Nucleotide salvage pathway
Organism: Acinetobacter radioresistens SH164
4 reactions and 5 genes.

reaction | equation | compartment | EC | gene rule | PMID
Adenine Phosphoribosyltransferase | Adenine + 5-Phospho-alpha-D-ribose 1-diphosphate → AMP + Diphosphate | cytosol | 2.4.2.7, 2.4.2.8 | HMPREF0018_RS06310 or WP_005019075.1 | -
Guanine Phosphoribosyltransferase | Guanine + 5-Phospho-alpha-D-ribose 1-diphosphate → GMP + Diphosphate | cytosol | 2.4.2.22, 2.4.2.7, 2.4.2.8 | HMPREF0018_RS13465 | -
Hypoxanthine Phosphoribosyltransferase (Hypoxanthine) | Hypoxanthine + 5-Phospho-alpha-D-ribose 1-diphosphate → IMP + Diphosphate | cytosol | 2.4.2.8 | HMPREF0018_RS13465 | -
uracil phosphoribosyltransferase | 5-Phospho-alpha-D-ribose 1-diphosphate + uracil → Diphosphate + UMP | cytosol | 2.4.2.9 | (upp or HMPREF0018_RS05270) and unknown gene | -